One subsystem of AGORA 1.03 Aneurinibacillus aneurinilyticus ATCC 12856, a genome-scale metabolic model of Aneurinibacillus aneurinilyticus ATCC 12856: 15 reactions and 40 genes.

1. S Propane 1 2 diol dehydratase
   (S)-propane-1,2-diol -> H2O + Propanal  (cytosol)
   Genes: g.216026.CDS.1159

2. 2-Hydroxybutyrate:NAD+ Oxidoreductase, EC 1.1.1.27
   2-Hydroxybutyrate + NAD+ <-> 2-Oxobutanoate + H+ + NADH  (cytosol)
   Genes: g.216026.CDS.3787

3. Acetoacetyl Coenzyme A:Acetate Coa-Transferase, EC 6.2.1.16
   acetoacetate + ATP + CoA -> Acetoacetyl-CoA + AMP + Diphosphate  (cytosol)
   Genes: unknown gene and (g.216026.CDS.1378 or g.216026.CDS.770 or g.216026.CDS.3236 or g.216026.CDS.138 or g.216026.CDS.4101 or g.216026.CDS.733 or g.216026.CDS.1351 or g.216026.CDS.4790 or g.216026.CDS.1543 or g.216026.CDS.1178 or g.216026.CDS.4808 or g.216026.CDS.1649 or g.216026.CDS.2565 or g.216026.CDS.4278 or g.216026.CDS.456 or g.216026.CDS.133 or g.216026.CDS.1157 or g.216026.CDS.756 or g.216026.CDS.5355 or g.216026.CDS.4167 or g.216026.CDS.3785 or g.216026.CDS.793 or g.216026.CDS.1174)

4. Methylmalonyl-CoA mutase
   Succinyl-CoA <-> (R)-methylmalonyl-CoA(5-)  (cytosol)
   Genes: g.216026.CDS.5517 or g.216026.CDS.4130 or g.216026.CDS.4307 or g.216026.CDS.5567

5. methylmalonyl-CoA epimerase, EC 5.1.99.1
   (R)-methylmalonyl-CoA(5-) <-> (S)-methylmalonyl-CoA(5-)  (cytosol)
   Genes: g.216026.CDS.4284

6. (S)-Methylmalonyl-CoA hydrolase
   H2O + (S)-methylmalonyl-CoA(5-) -> Methylmalonate + CoA + H+  (cytosol)
   Genes: g.216026.CDS.5487 or g.216026.CDS.1933 or g.216026.CDS.5278

7. S 2 Methyl 3 oxopropanoyl CoA pyruvate carboxyltransferase
   (S)-methylmalonyl-CoA(5-) + pyruvate <-> Oxaloacetate + Propanoyl-CoA  (cytosol)
   Genes: g.216026.CDS.5513

8. Malonyl CoA pyruvate carboxytransferase
   Malonyl-CoA + pyruvate <-> Acetyl-CoA + Oxaloacetate  (cytosol)
   Genes: g.216026.CDS.5513

9. 2-Methylcitrate Synthase, EC 2.3.3.5
   H2O + Oxaloacetate + Propanoyl-CoA -> 2-methylcitrate(3-) + CoA + H+  (cytosol)
   Genes: g.216026.CDS.4035

10. 2-methylcitrate dehydratase, EC 4.2.1.79
   2-methylcitrate(3-) -> (Z)-but-2-ene-1,2,3-tricarboxylate + H2O  (cytosol)

11. 2-methylisocitrate dehydratase
   (Z)-but-2-ene-1,2,3-tricarboxylate + H2O -> (2S,3R)-3-hydroxybutane-1,2,3-tricarboxylate  (cytosol)

12. methylisocitrate lyase, EC 4.1.3.30
   (2S,3R)-3-hydroxybutane-1,2,3-tricarboxylate <-> pyruvate + Succinate  (cytosol)

13. 3-Oxopropanoate:NADP+ oxidoreductase (decarboxylating, CoA-acetylating)
   CoA + 3-oxopropanoate + NADP+ <-> H+ + Malonyl-CoA + NADPH  (cytosol)
   Genes: g.216026.CDS.2389

14. Propionate kinase, EC 2.7.2.15
   ADP + Propanoyl phosphate <-> ATP + propionate  (cytosol)
   Genes: g.216026.CDS.1031

15. Acetate Coenzyme A Ligase (ADP-Forming), EC 6.2.1.13
   ATP + CoA + propionate -> ADP + phosphate + Propanoyl-CoA  (cytosol)
   Genes: (g.216026.CDS.1124 or g.216026.CDS.1850 or g.216026.CDS.5228) and unknown gene

Genes: g.216026.CDS.1159, g.216026.CDS.3787, g.216026.CDS.1378, g.216026.CDS.770, g.216026.CDS.3236, g.216026.CDS.138, g.216026.CDS.4101, g.216026.CDS.733, g.216026.CDS.1351, g.216026.CDS.4790, g.216026.CDS.1543, g.216026.CDS.1178, g.216026.CDS.4808, g.216026.CDS.1649, g.216026.CDS.2565, g.216026.CDS.4278, g.216026.CDS.456, g.216026.CDS.133, g.216026.CDS.1157, g.216026.CDS.756, g.216026.CDS.5355, g.216026.CDS.4167, g.216026.CDS.3785, g.216026.CDS.793, g.216026.CDS.1174, g.216026.CDS.1124, g.216026.CDS.1850, g.216026.CDS.5228, g.216026.CDS.5513, g.216026.CDS.4035, g.216026.CDS.5487, g.216026.CDS.1933, g.216026.CDS.5278, g.216026.CDS.4284, g.216026.CDS.5517, g.216026.CDS.4130, g.216026.CDS.4307, g.216026.CDS.5567, g.216026.CDS.2389, g.216026.CDS.1031

Subsystem: Propanoate metabolism